SRR9275288.asm1 (Gibbons-Lab/2021_microbiome_course_data): Histidine metabolism
Organism: an organism or community that the file does not name
14 reactions and 11 genes.
The model file names no subsystems; reactions are grouped by the subsystem or pathway that their identifiers have in BiGG, VMH, KEGG or MetaCyc, so a group may be only a fragment of its pathway.

reaction | equation | compartment | EC | gene rule | PMID
ALLTAHr: Allantoate amidinohydrolase  reversible | Allantoate + H2O <=> (-)-Ureidoglycolate + Urea | cytosol | 3.5.3.4 | - | -
PRPPS: Phosphoribosylpyrophosphate synthetase | ATP + Alpha-D-Ribose 5-phosphate <=> AMP + H+ + 5-Phospho-alpha-D-ribose 1-diphosphate | cytosol | 2.7.6.1 | k141_21_23 or k141_39_2 | -
ATPPRT: ATP phosphoribosyltransferase | ATP + 5-Phospho-alpha-D-ribose 1-diphosphate => Diphosphate + 1-(5-Phosphoribosyl)-ATP | cytosol | 2.4.2.17 | k141_41_200 | -
PRATPP: Phosphoribosyl-ATP pyrophosphatase | H2O + 1-(5-Phosphoribosyl)-ATP => H+ + Diphosphate + 1-(5-Phosphoribosyl)-AMP | cytosol | 3.6.1.31 | k141_39_304 or k141_41_193 or k141_41_199 | -
PRAMPC: Phosphoribosyl-AMP cyclohydrolase | H2O + 1-(5-Phosphoribosyl)-AMP => 1-(5-Phosphoribosyl)-5-[(5-phosphoribosylamino)methylideneamino]imidazole-4-carboxamide | cytosol | 3.5.4.19 | k141_39_304 or k141_41_193 | -
PRMICI: 1-(5-phosphoribosyl)-5-[(5-phosphoribosylamino)methylideneamino)imidazole-4-carboxamide isomerase | 1-(5-Phosphoribosyl)-5-[(5-phosphoribosylamino)methylideneamino]imidazole-4-carboxamide <=> 5-[(5-phospho-1-deoxyribulos-1-ylamino)methylideneamino]-1-(5-phosphoribosyl)imidazole-4-carboxamide | cytosol | 5.3.1.16 | k141_39_299 or k141_41_192 | -
IG3PS: Imidazole-glycerol-3-phosphate synthase | L-Glutamine + 5-[(5-phospho-1-deoxyribulos-1-ylamino)methylideneamino]-1-(5-phosphoribosyl)imidazole-4-carboxamide => 5-Amino-1-(5-Phospho-D-ribosyl)imidazole-4-carboxamide + D-erythro-1-(Imidazol-4-yl)glycerol 3-phosphate + L-Glutamate + H+ | cytosol | 2.4.2.-, 4.1.3.- | k141_41_192 or (k141_39_300 and k141_41_192) | -
IGPDH: Imidazoleglycerol-phosphate dehydratase | D-erythro-1-(Imidazol-4-yl)glycerol 3-phosphate => H2O + 3-(Imidazol-4-yl)-2-oxopropyl phosphate | cytosol | 4.2.1.19 | k141_39_302 | -
HSTPT: Histidinol-phosphate transaminase | L-Glutamate + 3-(Imidazol-4-yl)-2-oxopropyl phosphate => 2-Oxoglutarate + L-Histidinol phosphate | cytosol | 2.6.1.9 | k141_39_303 | -
HISTP: Histidinol-phosphatase | H2O + L-Histidinol phosphate => L-Histidinol + Phosphate | cytosol | 3.1.3.15 | k141_39_302 | -
HDH: Histidinol dehydrogenase, cytosol | H2O + L-Histidinol + 2 Nicotinamide adenine dinucleotide => 3 H+ + L-Histidine + 2 Nicotinamide adenine dinucleotide - reduced | cytosol | 1.1.1.23 | k141_39_304 | -
HISTD: Histidinol dehydrogenase | H2O + L-Histidinol + 2 Nicotinamide adenine dinucleotide => 3 H+ + L-Histidine + 2 Nicotinamide adenine dinucleotide - reduced | cytosol | 1.1.1.23 | k141_39_304 | -
HISTDa: Histidinol dehydrogenase step (Histidinal forming) | L-Histidinol + Nicotinamide adenine dinucleotide <=> H+ + L-histidinal + Nicotinamide adenine dinucleotide - reduced | cytosol | - | k141_39_304 | -
HISTDb: Histidinol dehydrogenase (histidine forming) | H2O + L-histidinal + Nicotinamide adenine dinucleotide => 2 H+ + L-Histidine + Nicotinamide adenine dinucleotide - reduced | cytosol | - | k141_39_304 | -